One subsystem of ModelinRefCondition_4hpro_LT (SystemsBioinformatics/cbmpy), a genome-scale metabolic model of an organism or community that the file does not name: 35 reactions.
The model file names no subsystems; reactions are grouped by the subsystem or pathway that their identifiers have in BiGG, VMH, KEGG or MetaCyc, so a group may be only a fragment of its pathway.

reaction | equation | compartment | EC | gene rule | PMID
ETOHtpp | Ethanol [periplasm] <-> Ethanol [cytosol] | several | - | - | -
D-fructose transport in via proton symport (periplasm) | H+ [periplasm] + D-Fructose [periplasm] -> H+ [cytosol] + D-Fructose [cytosol] | several | - | - | -
sucrose ABC transporter (periplasm) | ATP [cytosol] + H2O [cytosol] + Sucrose [periplasm] -> ADP [cytosol] + H+ [cytosol] + Phosphate [cytosol] + Sucrose [cytosol] | several | - | - | -
pyruvate transport via diffusion (periplasm to cytosol) | H+ [periplasm] + Pyruvate [periplasm] <-> H+ [cytosol] + Pyruvate [cytosol] | several | - | - | -
spermidine transport in via proton symport | H+ [periplasm] + Spermidine [periplasm] -> H+ [cytosol] + Spermidine [cytosol] | several | - | - | -
alpha-ketoglutarate transport via diffusion (periplasm to cytosol) | H+ [periplasm] + 2-Oxoglutarate [periplasm] <-> H+ [cytosol] + 2-Oxoglutarate [cytosol] | several | - | - | -
Cobalt (Co+2) ABC transporter (periplasm) | ATP [cytosol] + H2O [cytosol] + Co2+ [periplasm] -> ADP [cytosol] + H+ [cytosol] + Phosphate [cytosol] + Co2+ [cytosol] | several | - | - | -
ARGDH | H2O [cytosol] + L-Arginine [cytosol] + FAD [cytosol] -> Ammonium [cytosol] + 5-Guanidino-2-oxopentanoate [cytosol] + FADH2 [extracellular space] | several | - | - | -
Photon transport ext | Photon [extracellular space] <-> Photon [periplasm] | several | - | - | -
Photon transport pp | Photon [periplasm] <-> Photon [cytosol] | several | - | - | -
Copper (Cu+2) ABC transporter (periplasm) | ATP [cytosol] + H2O [cytosol] + Cu2+ [periplasm] -> ADP [cytosol] + H+ [cytosol] + Phosphate [cytosol] + Cu2+ [cytosol] | several | - | - | -
Copper (Cu+2) ABC transporter (periplasm) | ATP [cytosol] + H2O [cytosol] + Cu2+ [cytosol] -> ADP [cytosol] + H+ [cytosol] + Phosphate [cytosol] + Cu2+ [thylakoid lumen] | several | 3.6.3, 3.6.3.4 | - | -
Active co2 transporter facilitator (tilacoide) | 3 H+ [cytosol] + H2O [cytosol] + NADPH [cytosol] + Plastoquinone [thylakoid lumen] + CO2 [periplasm] -> NADP+ [cytosol] + Bicarbonate [cytosol] + 3 H+ [thylakoid lumen] + Plastoquinol [thylakoid lumen] | several | - | - | -
succinate transport via diffusion (periplasm to cytosol) | H+ [periplasm] + Succinate [periplasm] <-> H+ [cytosol] + Succinate [cytosol] | several | - | - | -
SUCD2pp | Plastoquinone [periplasm] + FADH2 [extracellular space] -> Plastoquinol [periplasm] + FAD [cytosol] | several | - | - | -
glycine transport via ABC system | ATP [cytosol] + H2O [cytosol] + Glycine [periplasm] -> ADP [cytosol] + H+ [cytosol] + Phosphate [cytosol] + Glycine [cytosol] | several | - | - | -
Glucosylglycerol transport via diffusion (extracellular to periplasm) | 2-(beta-D-Glucosyl)-sn-glycerol [extracellular space] <-> 2-(beta-D-Glucosyl)-sn-glycerol [periplasm] | several | - | - | -
Glucosylglycerol ABC transporter (periplasm) | ATP [cytosol] + H2O [cytosol] + 2-(beta-D-Glucosyl)-sn-glycerol [periplasm] -> ADP [cytosol] + H+ [cytosol] + Phosphate [cytosol] + 2-(beta-D-Glucosyl)-sn-glycerol [cytosol] | several | - | - | -
pyruvate transport via diffusion (periplasm to cytosol) | H+ [periplasm] + Citrate [periplasm] <-> H+ [cytosol] + Citrate [cytosol] | several | - | - | -
SUCD2u | Plastoquinone [thylakoid lumen] + FADH2 [extracellular space] -> Plastoquinol [thylakoid lumen] + FAD [cytosol] | several | - | - | -
Ni (Ni+2) transport via diffusion (extracellular to periplasm) | nickel [extracellular space] <-> nickel [periplasm] | several | - | - | -
Nickle (Ni+2) ABC transporter (periplasm) | ATP [cytosol] + H2O [cytosol] + nickel [periplasm] -> ADP [cytosol] + H+ [cytosol] + Phosphate [cytosol] + nickel [cytosol] | several | - | - | -
L-serine transport via ABC system (periplasm) | ATP [cytosol] + H2O [cytosol] + L-Serine [periplasm] -> ADP [cytosol] + H+ [cytosol] + Phosphate [cytosol] + L-Serine [cytosol] | several | - | - | -
NDH2_pp | H+ [cytosol] + NADH [cytosol] + Plastoquinone [periplasm] -> NAD+ [cytosol] + Plastoquinol [periplasm] | several | - | - | -
Malate transport via diffusion (periplasm to cytosol) | H+ [periplasm] + L-Malate [periplasm] <-> H+ [cytosol] + L-Malate [cytosol] | several | - | - | -
Potasium transport via diffusion (extracellular to periplasm) | potassium [extracellular space] <-> potassium [periplasm] | several | - | - | -
Potasium ireversible transport (periplasm) | H+ [periplasm] + potassium [periplasm] -> H+ [cytosol] + potassium [cytosol] | several | - | - | -
TRAP system glutamate simport (periplasm) | H+ [periplasm] + L-Glutamate [periplasm] -> H+ [cytosol] + L-Glutamate [cytosol] | several | - | - | -
fumarate transport via diffusion (periplasm to cytosol) | H+ [periplasm] + Fumarate [periplasm] <-> H+ [cytosol] + Fumarate [cytosol] | several | - | - | -
Active co2 transporter facilitator (periplasm) | 3 H+ [cytosol] + H2O [cytosol] + NADPH [cytosol] + Plastoquinone [periplasm] + CO2 [periplasm] -> NADP+ [cytosol] + Bicarbonate [cytosol] + 3 H+ [periplasm] + Plastoquinol [periplasm] | several | - | - | -
O2 transport (diffusion), pp | O2 [periplasm] <-> O2 [cytosol] | several | - | - | -
BiomassPept | Peptidoglycan subunit of Synechocystis sp. PCC8603 [periplasm] + 0.83 ATP [cytosol] + 0.83 H2O [cytosol] -> 0.83 ADP [cytosol] + 0.83 Phosphate [cytosol] + 0.83 H+ [cytosol] + Biomass Peptidoglycan [periplasm] | several | - | - | -
23DBtex | butane-2,3-diol [extracellular space] <-> butane-2,3-diol [periplasm] | several | - | - | -
23DBtpp | butane-2,3-diol [periplasm] <-> butane-2,3-diol [cytosol] | several | - | - | -
iron (III) transport via ABC system | ATP [cytosol] + H2O [cytosol] + Fe3+ [periplasm] -> ADP [cytosol] + H+ [cytosol] + Phosphate [cytosol] + Fe3+ [cytosol] | several | 3.6.3.30 | - | -

Subsystem: Transport